One subsystem of SRR9220252.asm1 (Gibbons-Lab/2021_microbiome_course_data), a genome-scale metabolic model of an organism or community that the file does not name: 4 reactions and 3 genes.
The model file names no subsystems; reactions are grouped by the subsystem or pathway that their identifiers have in BiGG, VMH, KEGG or MetaCyc, so a group may be only a fragment of its pathway.

- CTP + H2O + H+ => Ammonium + UTP in the cytosol. DCTP deaminase (EC 3.5.4.13), encoded by k141_32_40.
- Reduced FMN + UTP => DUTP + FMN C17H19N4O9P + H2O in the cytosol. RNTR4_2, encoded by k141_77_5.
- H+ + IDP + Phosphoenolpyruvate => ITP + Pyruvate in the cytosol. Pyruvate kinase(5) (EC 2.7.1.40), encoded by k141_41_11.
- CTP + Reduced FMN => DCTP + FMN C17H19N4O9P + H2O in the cytosol. RNTR3_2, encoded by k141_77_5.

Subsystem: Pyrimidine metabolism